AGORA2 Klebsiella pneumoniae ATCC BAA 2146: Transport, periplasmatic (part 2 of 3)
Organism: Klebsiella pneumoniae ATCC BAA 2146
492 reactions.
Reactions are grouped by the subsystem they have in other AGORA2 strains.

- formaldehyde [extracellular] ⇌ formaldehyde [periplasm]. formaldehyde diffusion extracellular to periplasm, no gene assigned.
- formaldehyde [periplasm] ⇌ formaldehyde [cytoplasm]. Free Diffusion, periplasmatic, no gene assigned.
- 5-Fluorocytosine [extracellular] ⇌ 5-Fluorocytosine [periplasm]. 5-Fluorocytosine diffusion extracellular to periplasm, no gene assigned.
- 5-Fluorocytosine [periplasm] ⇌ 5-Fluorocytosine [cytoplasm]. 5-fluorocytosine transport via Faciliated Diffusion, periplasmatic, no gene assigned.
- Fe2+ [extracellular] ⇌ Fe2+ [periplasm]. Fe2+ diffusion extracellular to periplasm, no gene assigned.
- ATP [cytoplasm] + Fe2+ [periplasm] + H2O [cytoplasm] → ADP [cytoplasm] + Fe2+ [cytoplasm] + H+ [cytoplasm] + phosphate [cytoplasm]. iron (II) transport via ABC system, periplasmatic, no gene assigned.
- Fe3+ [extracellular] ⇌ Fe3+ [periplasm]. Fe3+ diffusion extracellular to periplasm, no gene assigned.
- ATP [cytoplasm] + Fe3+ [periplasm] + H2O [cytoplasm] → ADP [cytoplasm] + Fe3+ [cytoplasm] + H+ [cytoplasm] + phosphate [cytoplasm]. iron (III) transport via ABC system, periplasmatic (EC 3.6.3.30), no gene assigned.
- Fe3+ [periplasm] → Fe3+ [cytoplasm]. iron III transport, periplasmatic, no gene assigned.
- Ferrichrome [extracellular] ⇌ Ferrichrome [periplasm]. Ferrichrome diffusion extracellular to periplasm, no gene assigned.
- ATP [cytoplasm] + Ferrichrome [periplasm] + H2O [cytoplasm] → ADP [cytoplasm] + Ferrichrome [cytoplasm] + H+ [cytoplasm] + phosphate [cytoplasm]. Ferrichrome transport via ABC module, periplasmatic (EC 3.6.3.34), no gene assigned.
- Formate [extracellular] ⇌ Formate [periplasm]. Formate diffusion extracellular to periplasm, no gene assigned.
- Formate [periplasm] + H+ [periplasm] ⇌ Formate [cytoplasm] + H+ [cytoplasm]. formate transport in via proton symport, periplasmatic, no gene assigned.
- D-Fructose [extracellular] ⇌ D-Fructose [periplasm]. D-Fructose diffusion extracellular to periplasm, no gene assigned.
- D-Fructose [periplasm] + Phosphoenolpyruvate [cytoplasm] → D-Fructose 1-phosphate [cytoplasm] + Pyruvate [cytoplasm]. D-fructose transport via PEP:Pyr PTS, periplasmatic, no gene assigned.
- D-Fructose [periplasm] ⇌ D-Fructose [cytoplasm]. Transport of D-Fructose via Uniport, periplasmatic, no gene assigned.
- L-Fucose 1-phosphate [extracellular] ⇌ L-Fucose 1-phosphate [periplasm]. L-Fucose 1-phosphate diffusion extracellular to periplasm, no gene assigned.
- L-Fucose 1-phosphate [periplasm] + 2 phosphate [cytoplasm] ⇌ L-Fucose 1-phosphate [cytoplasm] + 2 phosphate [periplasm]. Fucose 1-phosphate transport via phosphate antiport, periplasmatic, no gene assigned.
- L-fucose [extracellular] ⇌ L-fucose [periplasm]. L-fucose diffusion extracellular to periplasm, no gene assigned.
- 2 L-fucose [periplasm] + H+ [periplasm] ⇌ 2 L-fucose [cytoplasm] + H+ [cytoplasm]. L-fucose transport via proton symport (2 per proton), periplasmatic, no gene assigned.
- Fumarate [extracellular] ⇌ Fumarate [periplasm]. Fumarate diffusion extracellular to periplasm, no gene assigned.
- Fumarate [periplasm] + 2 H+ [periplasm] → Fumarate [cytoplasm] + 2 H+ [cytoplasm]. Fumarate transport via proton symport (2 H), periplasmatic, no gene assigned.
- Fumarate [cytoplasm] ⇌ Fumarate [periplasm]. Fumarate transport via diffusion, periplasmatic, no gene assigned.
- D-Glucose 6-phosphate [extracellular] ⇌ D-Glucose 6-phosphate [periplasm]. D-Glucose 6-phosphate diffusion extracellular to periplasm, no gene assigned.
- D-Glucose 6-phosphate [periplasm] + 2 phosphate [cytoplasm] → D-Glucose 6-phosphate [cytoplasm] + 2 phosphate [periplasm]. Glucose-6-phosphate transport via phosphate antiport, periplasmatic, no gene assigned.
- D-Galactonate [extracellular] ⇌ D-Galactonate [periplasm]. D-Galactonate diffusion extracellular to periplasm, no gene assigned.
- D-Galactonate [periplasm] + H+ [periplasm] ⇌ D-Galactonate [cytoplasm] + H+ [cytoplasm]. D-galactonate transport via proton symport, reversible, periplasmatic, no gene assigned.
- D-Galactarate [extracellular] ⇌ D-Galactarate [periplasm]. D-Galactarate diffusion extracellular to periplasm, no gene assigned.
- D-Galactarate [periplasm] + H+ [periplasm] ⇌ D-Galactarate [cytoplasm] + H+ [cytoplasm]. galactarate transport in via proton symport, periplasmatic, no gene assigned.
- galactitol [extracellular] ⇌ galactitol [periplasm]. galactitol diffusion extracellular to periplasm, no gene assigned.
- galactitol [periplasm] + Phosphoenolpyruvate [cytoplasm] → Galactitol 1-phosphate [cytoplasm] + Pyruvate [cytoplasm]. Galactitol transport via PEP:Pyr PTS, periplasmatic, no gene assigned.
- D-Galacturonate [cytoplasm] + H+ [cytoplasm] ⇌ D-Galacturonate [periplasm] + H+ [periplasm]. galacturonate transport in via proton symport, periplasmatic, no gene assigned.
- D-Galacturonate [extracellular] ⇌ D-Galacturonate [periplasm]. D-Galacturonate diffusion extracellular to periplasm, no gene assigned.
- D-Galactose [extracellular] ⇌ D-Galactose [periplasm]. D-Galactose diffusion extracellular to periplasm, no gene assigned.
- ATP [cytoplasm] + D-Galactose [periplasm] + H2O [cytoplasm] → ADP [cytoplasm] + D-Galactose [cytoplasm] + H+ [cytoplasm] + phosphate [cytoplasm]. D-galactose transport via ABC system, periplasmatic (EC 3.6.3.17), no gene assigned.
- D-Galactose [periplasm] ⇌ D-Galactose [cytoplasm]. Galactose Transport (Uniport), periplasmatic, no gene assigned.
- D-Galactose [periplasm] + 2 H+ [periplasm] → D-Galactose [cytoplasm] + 2 H+ [cytoplasm]. D-Galactose Transport via Proton Symport, periplasmatic, no gene assigned.
- D-Glucosamine [extracellular] ⇌ D-Glucosamine [periplasm]. D-Glucosamine diffusion extracellular to periplasm, no gene assigned.
- D-Glucosamine [periplasm] + Phosphoenolpyruvate [cytoplasm] → D-Glucosamine 6-phosphate [cytoplasm] + Pyruvate [cytoplasm]. D-glucosamine transport via PEP:Pyr PTS, periplasmatic, no gene assigned.
- glycocholate [extracellular] ⇌ glycocholate [periplasm]. Glycocholate diffusion extracellular to periplasm, no gene assigned.
- D-gluconate [extracellular] ⇌ D-gluconate [periplasm]. D-gluconate diffusion extracellular to periplasm, no gene assigned.
- D-gluconate [periplasm] + H+ [periplasm] ⇌ D-gluconate [cytoplasm] + H+ [cytoplasm]. D-gluconate transport via proton symport, reversible, periplasmatic, no gene assigned.
- D-glucarate(2-) [extracellular] ⇌ D-glucarate(2-) [periplasm]. D-glucarate(2-) diffusion extracellular to periplasm, no gene assigned.
- D-glucarate(2-) [periplasm] + H+ [periplasm] ⇌ D-glucarate(2-) [cytoplasm] + H+ [cytoplasm]. glucarate transport in via proton symport, periplasmatic, no gene assigned.
- D-glucuronate [extracellular] ⇌ D-glucuronate [periplasm]. D-glucuronate diffusion extracellular to periplasm, no gene assigned.
- D-glucuronate [periplasm] + H+ [periplasm] ⇌ D-glucuronate [cytoplasm] + H+ [cytoplasm]. glucuronate transport in via proton symport, periplasmatic, no gene assigned.
- D-glucose [extracellular] ⇌ D-glucose [periplasm]. D-glucose diffusion extracellular to periplasm, no gene assigned.
- ATP [cytoplasm] + D-glucose [periplasm] + H2O [cytoplasm] → ADP [cytoplasm] + D-glucose [cytoplasm] + H+ [cytoplasm] + phosphate [cytoplasm]. D-glucose transport via ABC system, periplasmatic (EC 3.6.3.17), no gene assigned.
- D-glucose [periplasm] + Phosphoenolpyruvate [cytoplasm] → D-Glucose 6-phosphate [cytoplasm] + Pyruvate [cytoplasm]. D-glucose transport via PEP:Pyr PTS, periplasmatic, no gene assigned.
- D-glucose [periplasm] + H+ [periplasm] → D-glucose [cytoplasm] + H+ [cytoplasm]. D-glucose transport in via proton symport, periplasmatic, no gene assigned.
- L-glutamine [extracellular] ⇌ L-glutamine [periplasm]. L-glutamine diffusion extracellular to periplasm, no gene assigned.
- ATP [cytoplasm] + L-glutamine [periplasm] + H2O [cytoplasm] → ADP [cytoplasm] + L-glutamine [cytoplasm] + H+ [cytoplasm] + phosphate [cytoplasm]. L-glutamine transport via ABC system, periplasmatic (EC 3.6.3.21), no gene assigned.
- L-glutamate [extracellular] ⇌ L-glutamate [periplasm]. L-glutamate diffusion extracellular to periplasm, no gene assigned.
- ATP [cytoplasm] + L-glutamate [periplasm] + H2O [cytoplasm] → ADP [cytoplasm] + L-glutamate [cytoplasm] + H+ [cytoplasm] + phosphate [cytoplasm]. L-glutamate transport via ABC system, periplasmatic (EC 3.6.3.21), no gene assigned.
- L-glutamate [periplasm] + H+ [periplasm] ⇌ L-glutamate [cytoplasm] + H+ [cytoplasm]. L-glutamate transport via proton symport, reversible, periplasmatic, no gene assigned.
- L-glutamate [periplasm] + Sodium [periplasm] → L-glutamate [cytoplasm] + Sodium [cytoplasm]. Major Facilitator (Mfs) Tcdb:2.A.18.6.3, periplasmatic, no gene assigned.
- Glycyl-L-asparagine [extracellular] ⇌ Glycyl-L-asparagine [periplasm]. Glycyl-L-asparagine diffusion extracellular to periplasm, no gene assigned.
- ATP [cytoplasm] + Glycyl-L-asparagine [periplasm] + H2O [cytoplasm] → ADP [cytoplasm] + Glycyl-L-asparagine [cytoplasm] + H+ [cytoplasm] + phosphate [cytoplasm]. Glycyl-L-asparagine transport via ABC system, periplasmatic, no gene assigned.
- Glycyl-L-aspartate [extracellular] ⇌ Glycyl-L-aspartate [periplasm]. Glycyl-L-aspartate diffusion extracellular to periplasm, no gene assigned.
- ATP [cytoplasm] + Glycyl-L-aspartate [periplasm] + H2O [cytoplasm] → ADP [cytoplasm] + Glycyl-L-aspartate [cytoplasm] + H+ [cytoplasm] + phosphate [cytoplasm]. Glycyl-L-aspartate transport via ABC system, periplasmatic, no gene assigned.
- glycine betaine [extracellular] ⇌ glycine betaine [periplasm]. glycine betaine diffusion extracellular to periplasm, no gene assigned.
- ATP [cytoplasm] + glycine betaine [periplasm] + H2O [cytoplasm] → ADP [cytoplasm] + glycine betaine [cytoplasm] + H+ [cytoplasm] + phosphate [cytoplasm]. Glycine betaine transport via ABC system, periplasmatic, no gene assigned.
- glycine betaine [periplasm] + H+ [periplasm] ⇌ glycine betaine [cytoplasm] + H+ [cytoplasm]. Glycine betaine transport via proton symport, reversible, periplasmatic, no gene assigned.
- Glycerol 3-phosphate [extracellular] ⇌ Glycerol 3-phosphate [periplasm]. Glycerol 3-phosphate diffusion extracellular to periplasm, no gene assigned.
- ATP [cytoplasm] + Glycerol 3-phosphate [periplasm] + H2O [cytoplasm] → ADP [cytoplasm] + Glycerol 3-phosphate [cytoplasm] + H+ [cytoplasm] + phosphate [cytoplasm]. sn-Glycerol 3-phosphate transport via ABC system, periplasmatic (EC 3.6.3.20), no gene assigned.
- Glycerol 3-phosphate [periplasm] + H+ [periplasm] → Glycerol 3-phosphate [cytoplasm] + H+ [cytoplasm]. glycerol-3-phosphate transport in via proton symport irreversible, periplasmatic, no gene assigned.
- Gly-Cys [extracellular] ⇌ Gly-Cys [periplasm]. Gly-Cys diffusion extracellular to periplasm, no gene assigned.
- ATP [cytoplasm] + Gly-Cys [periplasm] + H2O [cytoplasm] → ADP [cytoplasm] + Gly-Cys [cytoplasm] + H+ [cytoplasm] + phosphate [cytoplasm]. Gly-Cys ABC transporter, periplasmatic, no gene assigned.
- Glycerol [extracellular] ⇌ Glycerol [periplasm]. Glycerol diffusion extracellular to periplasm, no gene assigned.
- Glycerol [cytoplasm] ⇌ Glycerol [periplasm]. Glycerol Transport via Channel, periplasmatic, no gene assigned.
- Glycyl-L-glutamine [extracellular] ⇌ Glycyl-L-glutamine [periplasm]. Glycyl-L-glutamine diffusion extracellular to periplasm, no gene assigned.
- ATP [cytoplasm] + Glycyl-L-glutamine [periplasm] + H2O [cytoplasm] → ADP [cytoplasm] + Glycyl-L-glutamine [cytoplasm] + H+ [cytoplasm] + phosphate [cytoplasm]. Glycyl-L-glutamine transport via ABC system, periplasmatic, no gene assigned.
- Glycyl-L-glutamate [extracellular] ⇌ Glycyl-L-glutamate [periplasm]. Glycyl-L-glutamate diffusion extracellular to periplasm, no gene assigned.
- ATP [cytoplasm] + Glycyl-L-glutamate [periplasm] + H2O [cytoplasm] → ADP [cytoplasm] + Glycyl-L-glutamate [cytoplasm] + H+ [cytoplasm] + phosphate [cytoplasm]. Glycyl-L-glutamate transport via ABC system, periplasmatic, no gene assigned.
- Glycylleucine [extracellular] ⇌ Glycylleucine [periplasm]. Glycylleucine diffusion extracellular to periplasm, no gene assigned.
- Glycylleucine [periplasm] + H+ [periplasm] → Glycylleucine [cytoplasm] + H+ [cytoplasm]. Transport of Glycylleucine by the Apical Pept1 Amino Acid Transporters, periplasmatic, no gene assigned.
- Glycyl-L-methionine [extracellular] ⇌ Glycyl-L-methionine [periplasm]. Glycyl-L-methionine diffusion extracellular to periplasm, no gene assigned.
- ATP [cytoplasm] + Glycyl-L-methionine [periplasm] + H2O [cytoplasm] → ADP [cytoplasm] + Glycyl-L-methionine [cytoplasm] + H+ [cytoplasm] + phosphate [cytoplasm]. Glycyl-L-methionine transport via ABC system, periplasmatic, no gene assigned.
- Glycylphenylalanine [extracellular] ⇌ Glycylphenylalanine [periplasm]. Glycylphenylalanine diffusion extracellular to periplasm, no gene assigned.
- ATP [cytoplasm] + Glycylphenylalanine [periplasm] + H2O [cytoplasm] → ADP [cytoplasm] + Glycylphenylalanine [cytoplasm] + H+ [cytoplasm] + phosphate [cytoplasm]. Glycyl-L-phenylalanine transport via ABC system, periplasmatic, no gene assigned.
- Glycylproline [extracellular] ⇌ Glycylproline [periplasm]. Glycylproline diffusion extracellular to periplasm, no gene assigned.
- ATP [cytoplasm] + Glycylproline [periplasm] + H2O [cytoplasm] → ADP [cytoplasm] + Glycylproline [cytoplasm] + H+ [cytoplasm] + phosphate [cytoplasm]. Glycyl-L-proline transport via ABC system, periplasmatic, no gene assigned.
- Glycyl-L-tyrosine [extracellular] ⇌ Glycyl-L-tyrosine [periplasm]. Glycyl-L-tyrosine diffusion extracellular to periplasm, no gene assigned.
- ATP [cytoplasm] + Glycyl-L-tyrosine [periplasm] + H2O [cytoplasm] → ADP [cytoplasm] + Glycyl-L-tyrosine [cytoplasm] + H+ [cytoplasm] + phosphate [cytoplasm]. Glycyl-L-tyrosine transport via ABC system, periplasmatic, no gene assigned.
- Glycine [extracellular] ⇌ Glycine [periplasm]. Glycine diffusion extracellular to periplasm, no gene assigned.
- Glycine [periplasm] + H+ [periplasm] ⇌ Glycine [cytoplasm] + H+ [cytoplasm]. Glycine Reversible Transport via Proton Symport, periplasmatic, no gene assigned.
- Guanosine [extracellular] ⇌ Guanosine [periplasm]. Guanosine diffusion extracellular to periplasm, no gene assigned.
- Guanosine [periplasm] + H+ [periplasm] ⇌ Guanosine [cytoplasm] + H+ [cytoplasm]. Guanosine Transport in via Proton Symport Reversible, periplasmatic, no gene assigned.
- H2O [extracellular] ⇌ H2O [periplasm]. Water diffusion extracellular to periplasm, no gene assigned.
- H2O [periplasm] ⇌ H2O [cytoplasm]. H2O Transport via Diffusion, periplasmatic, no gene assigned.
- Hydrogen [cytoplasm] ⇌ Hydrogen [periplasm]. hydrogen transport, periplasmatic, no gene assigned.
- Hydrogen [extracellular] ⇌ Hydrogen [periplasm]. Hydrogen diffusion extracellular to periplasm, no gene assigned.
- Hexadecanoate (n-C16:0) [extracellular] ⇌ Hexadecanoate (n-C16:0) [periplasm]. Hexadecanoate (n-C16:0) diffusion extracellular to periplasm, no gene assigned.
- H+ [periplasm] + Hexadecanoate (n-C16:0) [periplasm] → H+ [cytoplasm] + Hexadecanoate (n-C16:0) [cytoplasm]. Hexadecanoate transport via proton symport, periplasmatic, no gene assigned.
- hexanesulfonate [extracellular] ⇌ hexanesulfonate [periplasm]. hexanesulfonate diffusion extracellular to periplasm, no gene assigned.
- ATP [cytoplasm] + H2O [cytoplasm] + hexanesulfonate [periplasm] → ADP [cytoplasm] + H+ [cytoplasm] + hexanesulfonate [cytoplasm] + phosphate [cytoplasm]. hexanesulfonate transport via ABC system, periplasmatic, no gene assigned.
- ATP [cytoplasm] + H2O [cytoplasm] + Hg2+ [cytoplasm] → ADP [cytoplasm] + H+ [cytoplasm] + Hg2+ [periplasm] + phosphate [cytoplasm]. Mercury (Hg+2) ABC transporter, periplasmatic, no gene assigned.
- Hg2+ [extracellular] ⇌ Hg2+ [periplasm]. Hg2+ diffusion extracellular to periplasm, no gene assigned.
- L-histidine [extracellular] ⇌ L-histidine [periplasm]. L-histidine diffusion extracellular to periplasm, no gene assigned.
- L-histidine [cytoplasm] ⇌ L-histidine [periplasm]. Transport of L-Histidine by Y+ Transporter, periplasmatic, no gene assigned.
- ATP [cytoplasm] + H2O [cytoplasm] + L-histidine [periplasm] → ADP [cytoplasm] + H+ [cytoplasm] + L-histidine [cytoplasm] + phosphate [cytoplasm]. L-histidine transport via ABC system, periplasmatic (EC 3.6.3.21), no gene assigned.
- H+ [periplasm] + L-histidine [periplasm] → H+ [cytoplasm] + L-histidine [cytoplasm]. L histidine transport in via proton symport, periplasmatic, no gene assigned.
- Hypoxanthine [extracellular] ⇌ Hypoxanthine [periplasm]. Hypoxanthine diffusion extracellular to periplasm, no gene assigned.
- Hypoxanthine [periplasm] → Hypoxanthine [cytoplasm]. Hypoxanthine transport irreversible, periplasmatic, no gene assigned.
- H+ [extracellular] ⇌ H+ [periplasm]. proton diffusion extracellular to periplasm, no gene assigned.
- L-isoleucine [extracellular] ⇌ L-isoleucine [periplasm]. L-isoleucine diffusion extracellular to periplasm, no gene assigned.
- ATP [cytoplasm] + H2O [cytoplasm] + L-isoleucine [periplasm] → ADP [cytoplasm] + H+ [cytoplasm] + L-isoleucine [cytoplasm] + phosphate [cytoplasm]. L-isoleucine transport via ABC system, periplasmatic, no gene assigned.
- H+ [periplasm] + L-isoleucine [periplasm] ⇌ H+ [cytoplasm] + L-isoleucine [cytoplasm]. L-isoleucine reversible transport via proton symport, periplasmatic, no gene assigned.
- L-isoleucine [periplasm] + Sodium [periplasm] → L-isoleucine [cytoplasm] + Sodium [cytoplasm]. Transport of L-Isoleucine  via Sodium Symport, periplasmatic, no gene assigned.
- myo-inositol [extracellular] ⇌ myo-inositol [periplasm]. myo-inositol diffusion extracellular to periplasm, no gene assigned.
- H+ [periplasm] + myo-inositol [periplasm] ⇌ H+ [cytoplasm] + myo-inositol [cytoplasm]. Transport of Inositol via Proton Symport, periplasmatic, no gene assigned.
- Inosine [extracellular] ⇌ Inosine [periplasm]. Inosine diffusion extracellular to periplasm, no gene assigned.
- H+ [periplasm] + Inosine [periplasm] ⇌ H+ [cytoplasm] + Inosine [cytoplasm]. Inosine Transport in via Proton Symport, Reversible, periplasmatic, no gene assigned.
- Isethionic acid [extracellular] ⇌ Isethionic acid [periplasm]. Isethionic acid diffusion extracellular to periplasm, no gene assigned.
- ATP [cytoplasm] + H2O [cytoplasm] + Isethionic acid [periplasm] → ADP [cytoplasm] + H+ [cytoplasm] + Isethionic acid [cytoplasm] + phosphate [cytoplasm]. isethionate transport via ABC system, periplasmatic, no gene assigned.
- Isoniazid [extracellular] ⇌ Isoniazid [periplasm]. Isoniazid diffusion extracellular to periplasm, no gene assigned.
- Isoniazid [periplasm] ⇌ Isoniazid [cytoplasm]. Isoniazid permease, periplasmatic, no gene assigned.
- Kestopentaose (4 fru, 1 glc inulin-type fructo-oligosaccharide) [extracellular] ⇌ Kestopentaose (4 fru, 1 glc inulin-type fructo-oligosaccharide) [periplasm]. Kestopentaose (4 fru, 1 glc inulin-type fructo-oligosaccharide) diffusion extracellular to periplasm, no gene assigned.
- Kestotetraose (3 fru, 1 glc inulin-type fructo-oligosaccharide) [extracellular] ⇌ Kestotetraose (3 fru, 1 glc inulin-type fructo-oligosaccharide) [periplasm]. Kestotetraose (3 fru, 1 glc inulin-type fructo-oligosaccharide) diffusion extracellular to periplasm, no gene assigned.
- Kestose (2 fru, 1 glc inulin-type fructo-oligosaccharide) [extracellular] ⇌ Kestose (2 fru, 1 glc inulin-type fructo-oligosaccharide) [periplasm]. Kestose (2 fru, 1 glc inulin-type fructo-oligosaccharide) diffusion extracellular to periplasm, no gene assigned.
- potassium [extracellular] ⇌ potassium [periplasm]. potassium diffusion extracellular to periplasm, no gene assigned.
- potassium [periplasm] ⇌ potassium [cytoplasm]. potassium transport via uniport reversible (facilitated diffusion), periplasmatic, no gene assigned.
- H+ [periplasm] + potassium [cytoplasm] → H+ [cytoplasm] + potassium [periplasm]. potassium proton antiporter irreversible, periplasmatic, no gene assigned.
- Lactulose [extracellular] ⇌ Lactulose [periplasm]. Lactulose diffusion extracellular to periplasm, no gene assigned.
- H+ [periplasm] + Lactulose [periplasm] ⇌ H+ [cytoplasm] + Lactulose [cytoplasm]. Lactulose transport via proton symport, periplasmatic, no gene assigned.
- D-lactate [extracellular] ⇌ D-lactate [periplasm]. D-lactate diffusion extracellular to periplasm, no gene assigned.
- H+ [periplasm] + D-lactate [periplasm] ⇌ H+ [cytoplasm] + D-lactate [cytoplasm]. D-Lactate Transport via Proton Symport, periplasmatic, no gene assigned.
- L-lactate [extracellular] ⇌ L-lactate [periplasm]. L-lactate diffusion extracellular to periplasm, no gene assigned.
- H+ [periplasm] + L-lactate [periplasm] ⇌ H+ [cytoplasm] + L-lactate [cytoplasm]. L-Lactate Reversible Transport via Proton Symport, periplasmatic, no gene assigned.
- Lactose [extracellular] ⇌ Lactose [periplasm]. Lactose diffusion extracellular to periplasm, no gene assigned.
- ATP [cytoplasm] + H2O [cytoplasm] + Lactose [periplasm] → ADP [cytoplasm] + H+ [cytoplasm] + Lactose [cytoplasm] + phosphate [cytoplasm]. lactose transport via ABC system (import), periplasmatic, no gene assigned.
- H+ [periplasm] + Lactose [periplasm] ⇌ H+ [cytoplasm] + Lactose [cytoplasm]. Lactose transport via proton symport, periplasmatic, no gene assigned.
- L-cysteate(1-) [extracellular] ⇌ L-cysteate(1-) [periplasm]. L-cysteate(1-) diffusion extracellular to periplasm, no gene assigned.
- L-cysteate(1-) [periplasm] + ATP [cytoplasm] + H2O [cytoplasm] → L-cysteate(1-) [cytoplasm] + ADP [cytoplasm] + H+ [cytoplasm] + phosphate [cytoplasm]. L-cysteate transport via ABC system, periplasmatic, no gene assigned.
- L-leucine [extracellular] ⇌ L-leucine [periplasm]. L-leucine diffusion extracellular to periplasm, no gene assigned.
- ATP [cytoplasm] + H2O [cytoplasm] + L-leucine [periplasm] → ADP [cytoplasm] + H+ [cytoplasm] + L-leucine [cytoplasm] + phosphate [cytoplasm]. L-leucine transport via ABC system, periplasmatic, no gene assigned.
- H+ [periplasm] + L-leucine [periplasm] ⇌ H+ [cytoplasm] + L-leucine [cytoplasm]. L-leucine reversible transport via proton symport, periplasmatic, no gene assigned.
- L-leucine [periplasm] + Sodium [periplasm] → L-leucine [cytoplasm] + Sodium [cytoplasm]. Transport of L-Leucine via Sodium Symport, periplasmatic, no gene assigned.
- Glycodeoxycholic Acid [extracellular] ⇌ Glycodeoxycholic Acid [periplasm]. Glycodeoxycholic Acid diffusion extracellular to periplasm, no gene assigned.
- Maltohexaose [extracellular] ⇌ Maltohexaose [periplasm]. Maltohexaose diffusion extracellular to periplasm, no gene assigned.
- ATP [cytoplasm] + H2O [cytoplasm] + Maltohexaose [periplasm] → ADP [cytoplasm] + H+ [cytoplasm] + Maltohexaose [cytoplasm] + phosphate [cytoplasm]. maltohexaose transport via ABC system, periplasmatic, no gene assigned.
- maltotriose [extracellular] ⇌ maltotriose [periplasm]. maltotriose diffusion extracellular to periplasm, no gene assigned.
- ATP [cytoplasm] + H2O [cytoplasm] + maltotriose [periplasm] → ADP [cytoplasm] + H+ [cytoplasm] + maltotriose [cytoplasm] + phosphate [cytoplasm]. Maltotriose transport via ABC system, periplasmatic (EC 3.6.3), no gene assigned.
- Maltose [extracellular] ⇌ Maltose [periplasm]. Maltose diffusion extracellular to periplasm, no gene assigned.
- ATP [cytoplasm] + H2O [cytoplasm] + Maltose [periplasm] → ADP [cytoplasm] + H+ [cytoplasm] + Maltose [cytoplasm] + phosphate [cytoplasm]. maltose transport via ABC system, periplasmatic (EC 3.6.3.19), no gene assigned.
- Maltose [periplasm] + Phosphoenolpyruvate [cytoplasm] → Maltose 6-phosphate [cytoplasm] + Pyruvate [cytoplasm]. maltose transport via PEP:Pyr PTS, periplasmatic, no gene assigned.
- L-malate [extracellular] ⇌ L-malate [periplasm]. (S)-malate(2-) diffusion extracellular to periplasm, no gene assigned.
- L-malate [periplasm] + Sodium [periplasm] ⇌ L-malate [cytoplasm] + Sodium [cytoplasm]. na1[c]/malate symporter, periplasmatic, no gene assigned.
- H+ [periplasm] + L-malate [periplasm] ⇌ H+ [cytoplasm] + L-malate [cytoplasm]. L-malate reversible transport via proton symport, periplasmatic, no gene assigned.
- 2 H+ [periplasm] + L-malate [periplasm] → 2 H+ [cytoplasm] + L-malate [cytoplasm]. Malate transport via proton symport (2 H), periplasmatic, no gene assigned.
- D-Mannose 6-phosphate [extracellular] ⇌ D-Mannose 6-phosphate [periplasm]. D-Mannose 6-phosphate diffusion extracellular to periplasm, no gene assigned.
- D-Mannose 6-phosphate [periplasm] + 2 phosphate [cytoplasm] → D-Mannose 6-phosphate [cytoplasm] + 2 phosphate [periplasm]. Mannose-6-phosphate transport via phosphate antiport, periplasmatic, no gene assigned.
- mannotriose (beta-1,4) [extracellular] ⇌ mannotriose (beta-1,4) [periplasm]. mannotriose (beta-1,4) diffusion extracellular to periplasm, no gene assigned.
- ATP [cytoplasm] + H2O [cytoplasm] + mannotriose (beta-1,4) [periplasm] → ADP [cytoplasm] + H+ [cytoplasm] + mannotriose (beta-1,4) [cytoplasm] + phosphate [cytoplasm]. mannotriose transport via ABC transporter, periplasmatic, no gene assigned.
- D-Mannose [extracellular] ⇌ D-Mannose [periplasm]. D-Mannose diffusion extracellular to periplasm, no gene assigned.
- ATP [cytoplasm] + H2O [cytoplasm] + D-Mannose [periplasm] → ADP [cytoplasm] + H+ [cytoplasm] + D-Mannose [cytoplasm] + phosphate [cytoplasm]. mannose transport via ABC transporter, periplasmatic, no gene assigned.
- D-Mannose [periplasm] + Phosphoenolpyruvate [cytoplasm] → D-Mannose 6-phosphate [cytoplasm] + Pyruvate [cytoplasm]. D-mannose transport via PEP:Pyr PTS, periplasmatic, no gene assigned.
- Melibiose [extracellular] ⇌ Melibiose [periplasm]. Melibiose diffusion extracellular to periplasm, no gene assigned.
- ATP [cytoplasm] + H2O [cytoplasm] + Melibiose [periplasm] → ADP [cytoplasm] + H+ [cytoplasm] + Melibiose [cytoplasm] + phosphate [cytoplasm]. melibiose transport via ABC system (import), periplasmatic, no gene assigned.
- H+ [periplasm] + Melibiose [periplasm] ⇌ H+ [cytoplasm] + Melibiose [cytoplasm]. Melibiose transport in via symport, reversible, periplasmatic, no gene assigned.